AGORA2 Streptococcus pneumoniae GA47688: genome-scale metabolic model of Streptococcus pneumoniae GA47688 (version 2.01)
AGORA2 reconstructs the metabolism of human-associated microbes: drafts from KBase/ModelSEED refined with the DEMETER pipeline (Heinken et al. 2023, PMID 36658342).

The model has 1099 reactions, 955 metabolites and 626 genes. Metabolites by compartment: cytosol 805, extracellular space 150.

Subsystems (reactions, genes):
- Exchange/demand reaction: 163, 106
- Transport, extracellular: 149, 115
- Glycerophospholipid metabolism: 110, 15
- Fatty acid synthesis: 77, 3
- Nucleotide interconversion: 53, 23
- Cell wall biosynthesis: 52, 20
- Glycolysis/gluconeogenesis: 30, 29
- Folate metabolism: 24, 17
- Valine, leucine, and isoleucine metabolism: 22, 12
- Pyrimidine synthesis: 22, 15
- Ubiquinone and other terpenoid-quinone biosynthesis: 21, 0
- Methionine and cysteine metabolism: 20, 21
- Starch and sucrose metabolism: 19, 7
- Peptide metabolism: 18, 2
- Pentose phosphate pathway: 18, 18
- Pyruvate metabolism: 15, 18
- Aminosugar metabolism: 15, 20
- Arginine and proline metabolism: 14, 10
- Vitamin B12 metabolism: 11, 1
- Purine synthesis: 11, 9
- Vitamin B2 metabolism: 11, 9
- Glycine, serine, alanine, and threonine metabolism: 11, 8
- Phenylalanine metabolism: 11, 12
- NAD metabolism: 11, 9
- Galactose metabolism: 10, 14
- CoA synthesis: 9, 8
- Terpenoid backbone biosynthesis: 9, 1
- Thiamine metabolism: 9, 12
- Lysine metabolism: 8, 6
- Alanine and aspartate metabolism: 8, 9
- Tryptophan metabolism: 8, 11
- Plant polysaccharide degradation: 8, 1
- Purine catabolism: 7, 6
- Pentose and glucuronate interconversions: 7, 5
- Heme synthesis: 7, 2
- Fructose and mannose metabolism: 7, 7
- Glutamate metabolism: 6, 5
- Pyrimidine catabolism: 6, 6
- Vitamin B6 metabolism: 5, 5
- Glutathione metabolism: 5, 3
- Drug metabolism: 5, 3
- Squalene and cholesterol synthesis: 5, 5
- Butanoate metabolism: 4, 6
- Nucleotide salvage pathway: 4, 4
- Reactions with no subsystem: 4, 5
- Urea cycle: 4, 2
- Tetrahydrobiopterin metabolism: 3, 2
- Cholesterol metabolism: 3, 2
- Hyaluronan metabolism: 3, 0
- Inositol phosphate metabolism: 3, 1
- Propanoate metabolism: 3, 4
- Tyrosine metabolism: 3, 4
- Others: 2, 2
- Fatty acid oxidation: 2, 3
- Ascorbate and aldarate metabolism: 2, 1
- Nucleotide sugar metabolism: 2, 2
- Lipopolysaccharide biosynthesis: 2, 2
- tRNA Charging: 2, 1
- Miscellaneous: 2, 1
- ROS detoxification: 2, 2
- Benzoate degradation: 1, 1
- Biotin metabolism: 1, 3
- N-glycan degradation: 1, 0
- Citric acid cycle: 1, 0
- N-glycan metabolism: 1, 0
- Biosynthesis of siderophore group nonribosomal peptides: 1, 1
- Glyoxylate and dicarboxylate metabolism: 1, 1
- Oxidative phosphorylation: 1, 1
- Lipoate metabolism: 1, 1
- Sulfur metabolism: 1, 2
- Methane metabolism: 1, 0
- Unassigned: 1, 3